One subsystem of iSynCJ816.old2 (knicos/synechocystis), a genome-scale metabolic model of Synechocystis sp. PCC 6803: 11 reactions and 14 genes.

reaction | equation | compartment | EC | gene rule | PMID
UDP-N-acetylmuramoyl-L-alanyl-D-glutamate synthetase | ATP + D-Glutamate + UDP-N-acetylmuramoyl-L-alanine → ADP + H+ + Orthophosphate + UDP-N-acetylmuramoyl-L-alanyl-D-glutamate | cytosol | 6.3.2.9 | sll2010 | -
UDP-N-acetylmuramoyl-L-alanyl-D-glutamyl-meso-2,6-diaminopimelate synthetase | meso-2,6-Diaminoheptanedioate + ATP + UDP-N-acetylmuramoyl-L-alanyl-D-glutamate → ADP + H+ + Orthophosphate + UDP-N-acetylmuramoyl-L-alanyl-D-gamma-glutamyl-meso-2,6-diaminopimelate | cytosol | 6.3.2.13 | slr0528 | -
UDP-N-acetylmuramoyl-L-alanyl-D-glutamyl-meso-2,6-diaminopimeloyl-D-alanyl-D-alanine synthetase | D-Alanyl-D-alanine + ATP + UDP-N-acetylmuramoyl-L-alanyl-D-gamma-glutamyl-meso-2,6-diaminopimelate → ADP + H+ + Orthophosphate + UDP-N-acetylmuramoyl-L-alanyl-D-glutamyl-6-carboxy-L-lysyl-D-alanyl-D-alanine | cytosol | 6.3.2.15 | slr1351 | -
phospho-N-acetylmuramoyl-pentapeptide-transferase (meso-2,6-diaminopimelate) | di-trans,poly-cis-Undecaprenyl phosphate + UDP-N-acetylmuramoyl-L-alanyl-D-glutamyl-6-carboxy-L-lysyl-D-alanyl-D-alanine → Undecaprenyl-diphospho-N-acetylmuramoyl-L-alanyl-D-glutamyl-meso-2,6-diaminopimeloyl-D-alanyl-D-alanine + UMP | cytosol | 2.7.8.13 | sll0657 | -
UDP-N-acetylglucosamine-N-acetylmuramyl-(pentapeptide)pyrophosphoryl-undecaprenol N-acetylglucosamine transferase | UDP-N-acetyl-alpha-D-glucosamine + Undecaprenyl-diphospho-N-acetylmuramoyl-L-alanyl-D-glutamyl-meso-2,6-diaminopimeloyl-D-alanyl-D-alanine → H+ + Undecaprenyl-diphospho-N-acetylmuramoyl-(N-acetylglucosamine)-L-alanyl-D-glutamyl-meso-2,6-diaminopimeloyl-D-alanyl-D-alanine + UDP | cytosol | 2.4.1.227 | slr1656 | -
Peptidoglycan subunit synthesis Synechocystis sp. PCC6803 | Undecaprenyl-diphospho-N-acetylmuramoyl-(N-acetylglucosamine)-L-alanyl-D-glutamyl-meso-2,6-diaminopimeloyl-D-alanyl-D-alanine → H+ + Peptidoglycan + di-trans,poly-cis-Undecaprenyl diphosphate | cytosol | 2.4.1.129 | sll1833 or slr1710 | -
Flypase | Peptidoglycan [cytosol] → Peptidoglycan [periplasm] | several | - | slr0488 | -
undecaprenyl-diphosphatase | H2O + di-trans,poly-cis-Undecaprenyl diphosphate → di-trans,poly-cis-Undecaprenyl phosphate + H+ + Orthophosphate | cytosol | 3.6.1.27 | sll0210 | -
D-alanyl-D-alanine carboxypeptidase | 2 H2O + Undecaprenyl-diphospho-N-acetylmuramoyl-(N-acetylglucosamine)-L-alanyl-D-glutamyl-meso-2,6-diaminopimeloyl-D-alanyl-D-alanine → 2 D-Alanine + 2 Crosslinked peptideglycan | cytosol | 3.4.16.4 | sll0777 and slr0646 and slr0804 and slr1924 and sll1833 and slr0488 and slr1534 | -
UDP-N-acetylmuramoyl-L-alanyl-D-glutamyl-L-lysyl-D-alanyl-D-alanine synthetase (gamma-glutamate) | D-Alanyl-D-alanine + ATP + Reduced ferredoxin + UDP-N-acetylmuramoyl-L-alanyl-gamma-D-glutamyl-L-lysine → ADP + Oxidized ferredoxin + Orthophosphate + UDP-N-acetylmuramoyl-L-alanyl-gamma-D-glutamyl-L-lysyl-D-alanyl-D-alanine | cytosol | 6.3.2.10 | slr1351 | -
UDPglucose--hexose-1-phosphate uridylyltransferase | UDP-glucose + alpha-D-Galactose 1-phosphate ⇌ D-Glucose 1-phosphate + UDP-alpha-D-galactose | cytosol | 2.7.7.12 | - | -

Genes: sll2010, slr0528, slr1351, sll0657, slr1656, sll1833, slr1710, sll0210, sll0777, slr0646, slr0804, slr1924, slr0488, slr1534

Subsystem: Peptidoglycan biosynthesis